Path2Models BMID000000140884: Peptidoglycan biosynthesis
Organism: Synechococcus elongatus (strain PCC 7942)
15 reactions and 11 genes.
The model assigns no subsystems; reactions are grouped by the KEGG pathway of their KEGG reaction, so a group may be only a fragment of its pathway. Arrows are two-way because the pipeline did not curate directions.

reaction | equation | compartment | EC | gene rule | PMID
UDP-N-acetylmuramoyl-L-alanyl-D-glutamyl-meso-2,6-diaminoheptanedioate:D-alanyl-D-alanine ligase(ADP-forming) | H(+) + UDP-N-acetylmuramoyl-L-alanyl-D-glutamyl-6-carboxy-L-lysyl-D-alanyl-D-alanine + ADP + phosphate ⇌ UDP-N-acetylmuramoyl-L-alanyl-D-gamma-glutamyl-meso-2,6-diaminoheptanedioate(4-) + ATP + D-alanyl-D-alanine | intracellular | 6.3.2.10, 6.3.2.15 | Synpcc7942_1841 | -
D-alanine:D-alanine ligase (ADP-forming) | H(+) + D-alanyl-D-alanine + ADP + phosphate ⇌ 2 D-alanine zwitterion + ATP | intracellular | 6.3.2.4 | Synpcc7942_2375 | -
UDP-N-acetylmuramoyl-L-alanyl-D-glutamyl-L-lysine:alanyl-D-alanine ligase (ADP-forming) | H(+) + ADP + UDP-N-acetyl-alpha-D-muramoyl-L-alanyl-gamma-D-glutamyl-L-lysyl-D-alanyl-D-alanine + phosphate ⇌ ATP + D-alanyl-D-alanine + UDP-N-acetylmuramoyl-L-alanyl-D-gamma-glutamyl-L-lysine(3-) | intracellular | 6.3.2.10 | Synpcc7942_1841 | -
UDP-N-acetylmuramoyl-L-alanyl-D-glutamate:(L)-meso-2,6-diaminoheptanedioate gamma-ligase (ADP-forming) | H(+) + UDP-N-acetylmuramoyl-L-alanyl-D-gamma-glutamyl-meso-2,6-diaminoheptanedioate(4-) + ADP + phosphate ⇌ ATP + meso-2,6-diaminopimelic acid dizwitterion + UDP-N-acetylmuramoyl-L-alanyl-D-glutamate(4-) | intracellular | 6.3.2.13 | Synpcc7942_1484 | -
UDP-N-acetylmuramoyl-L-alanine:D-glutamate ligase(ADP-forming) | H(+) + ADP + phosphate + UDP-N-acetylmuramoyl-L-alanyl-D-glutamate(4-) ⇌ UDP-N-acetylmuramoyl-L-alaninate(3-) + ATP + D-glutamate | intracellular | 6.3.2.9 | Synpcc7942_1667 | -
UDP-N-acetylmuramate:L-alanine ligase (ADP-forming) | H(+) + UDP-N-acetylmuramoyl-L-alaninate(3-) + ADP + phosphate ⇌ ATP + L-alanine zwitterion + UDP-N-acetyl-alpha-D-muramate | intracellular | 6.3.2.8 | Synpcc7942_1741 | -
UDP-N-acetylmuramate:NADP+ oxidoreductase | H(+) + NADH(2-) + UDP-N-acetyl-3-O-(1-carboxylatovinyl)-alpha-D-glucosamine ⇌ UDP-N-acetyl-alpha-D-muramate + NAD(+) | intracellular | 1.1.1.158 | Synpcc7942_1740 | -
UDP-N-acetylmuramate:NADP+ oxidoreductase | H(+) + UDP-N-acetyl-3-O-(1-carboxylatovinyl)-alpha-D-glucosamine + NADPH ⇌ NADP(+) + UDP-N-acetyl-alpha-D-muramate | intracellular | 1.1.1.158 | Synpcc7942_1740 | -
undecaprenyl-diphosphate phosphohydrolase | H2O + Undecaprenyl diphosphate ⇌ H(+) + ditrans,octacis-undecaprenyl phosphate + phosphate | intracellular | 3.6.1.27 | Synpcc7942_1967 | -
UDPMurAc(oyl-L-Ala-D-gamma-Glu-L-Lys-D-Ala-D-Ala):undecaprenyl-phosphate phospho-N-acetylmuramoyl-pentapeptide-transferase | undecaprenyldiphosphonato-N-acetylmuramoyl-L-alanyl-D-gamma-glutamyl-L-lysyl-D-alanyl-D-alanine + UMP(2-) ⇌ UDP-N-acetyl-alpha-D-muramoyl-L-alanyl-gamma-D-glutamyl-L-lysyl-D-alanyl-D-alanine + ditrans,octacis-undecaprenyl phosphate | intracellular | 2.7.8.13 | Synpcc7942_0152 | -
UDP-N-acetylmuramoyl-L-alanyl-gamma-D-glutamyl-meso-2,6-diaminopimeloyl-D-alanyl-D-alanine:undecaprenyl-phosphate phospho-N-acetylmuramoyl-pentapeptide-transferase | UDP-N-acetylmuramoyl-L-alanyl-D-glutamyl-6-carboxy-L-lysyl-D-alanyl-D-alanine + ditrans,octacis-undecaprenyl phosphate ⇌ N-acetylmuramoyl-L-alanyl-D-glutamyl-meso-2,6-diaminopimelyl-D-alanyl-D-alanine-diphosphoundecaprenol + UMP(2-) | intracellular | 2.7.8.13 | Synpcc7942_0152 | -
UDP-N-acetyl-D-glucosamine:undecaprenyl-diphospho-N-acetylmuramoyl-L-alanyl-gamma-D-glutamyl-meso-2,6-diaminopimeloyl-D-alanyl-D-alanine 4-beta-N-acetylglucosaminlytransferase | H(+) + N-acetylmuramoyl-L-alanyl-D-glutamyl-meso-2,6-diaminopimelyl-D-alanyl-D-alanine-diphosphoundecaprenyl-N-acetylglucosamine + UDP ⇌ N-acetylmuramoyl-L-alanyl-D-glutamyl-meso-2,6-diaminopimelyl-D-alanyl-D-alanine-diphosphoundecaprenol + UDP-N-acetyl-alpha-D-glucosamine(2-) | intracellular | 2.4.1.227 | Synpcc7942_2312 | -
Phosphoenolpyruvate:UDP-N-acetyl-D-glucosamine 1-carboxyvinyl-transferase | UDP-N-acetyl-alpha-D-glucosamine(2-) + phosphoenolpyruvate ⇌ UDP-N-acetyl-3-O-(1-carboxylatovinyl)-alpha-D-glucosamine + phosphate | intracellular | 2.5.1.7 | Synpcc7942_0715 | -
UDP-N-acetyl-D-glucosamine:N-acetyl-alpha-D-muramyl(oyl-L-Ala-gamma-D-Glu-L-Lys-D-Ala-D-Ala)-diphosphoundecaprenol 4-beta-N-acetylglucosaminlytransferase | H(+) + undecaprenyldiphosphonato-N-acetyl-(N-acetylglucosaminyl)muramoyl-L-alanyl-gamma-D-glutamyl-L-lysyl-D-alanyl-D-alanine + UDP ⇌ undecaprenyldiphosphonato-N-acetylmuramoyl-L-alanyl-D-gamma-glutamyl-L-lysyl-D-alanyl-D-alanine + UDP-N-acetyl-alpha-D-glucosamine(2-) | intracellular | 2.4.1.227 | Synpcc7942_2312 | -
[poly-N-acetyl-D-glucosaminyl-(1->4)-(N-acetyl-D-muramoylpentapeptide)]-diphosphoundecaprenol:[N-acetyl-D-glucosaminyl-(1->4)-N-acetyl-D-muramoylpentapeptide]-diphosphoundecaprenol polysaccharidetransferase | [GlcNAc-(1->4)-Mur2Ac(oyl-L-Ala-g-D-Glu-A2pm-D-Ala-D-Ala)]n-diphosphoundecaprenol + Undecaprenyl diphosphate ⇌ [GlcNAc-(1->4)-Mur2Ac(oyl-L-Ala-g-D-Glu-A2pm-D-Ala-D-Ala)]n-diphosphoundecaprenol + N-acetylmuramoyl-L-alanyl-D-glutamyl-meso-2,6-diaminopimelyl-D-alanyl-D-alanine-diphosphoundecaprenyl-N-acetylglucosamine | intracellular | 2.4.1.129 | Synpcc7942_2000 | -